One subsystem of 1287066.3 (emmamglass/PATHGENN), a genome-scale metabolic model of Enterococcus faecalis DENG1: 8 reactions and 2 genes.
The model file names no subsystems; reactions are grouped by the subsystem or pathway that their identifiers have in BiGG, VMH, KEGG or MetaCyc, so a group may be only a fragment of its pathway.
The model names genes by KEGG entries, such as dex:HWD60_13890. These are probably homologs, not this organism's own genes.

1. Enoyl-Coa Hydratase (C8:0), EC 4.2.1.17, 4.2.1.74
   (S)-Hydroxyoctanoyl-CoA <=> (2E)-Octenoyl-CoA + H2O  (cytosol)
   Genes: dex:HWD60_13890

2. Enoyl-Coa Hydratase (C6:0), EC 4.2.1.-, 4.2.1.17, 4.2.1.74
   (S)-Hydroxyhexanoyl-CoA <=> (2E)-Hexenoyl-CoA + H2O  (cytosol)
   Genes: dex:HWD60_13890

3. Enoyl-Coa Hydratase (C14:0), EC 4.2.1.17, 4.2.1.74
   (S)-3-Hydroxytetradecanoyl-CoA <=> (2E)-Tetradecenoyl-CoA + H2O  (cytosol)
   Genes: dex:HWD60_13890

4. Enoyl-Coa Hydratase (C12:0), EC 4.2.1.17, 4.2.1.74
   (S)-3-Hydroxydodecanoyl-CoA <=> (2E)-Dodecenoyl-CoA + H2O  (cytosol)
   Genes: dex:HWD60_13890

5. Enoyl-Coa Hydratase (C10:0), EC 4.2.1.17, 4.2.1.74
   (S)-Hydroxydecanoyl-CoA <=> (2E)-Decenoyl-CoA + H2O  (cytosol)
   Genes: dex:HWD60_13890

6. (3S)-3-Hydroxyacyl-CoA hydro-lyase, EC 4.2.1.-, 4.2.1.134, 4.2.1.17
   (S)-3-Hydroxyacyl-CoA <=> trans-2-Enoyl-CoA + H2O  (cytosol)
   Genes: dex:HWD60_13890

7. Enoyl-Coa Hydratase (C16:0), EC 4.2.1.17, 4.2.1.74
   (S)-3-Hydroxyhexadecanoyl-CoA <=> (2E)-Hexadecenoyl-CoA + H2O  (cytosol)
   Genes: dex:HWD60_13890

8. Palmitoyl-Coa Deacylase, EC 3.1.2.2, 3.1.2.22
   H2O + Palmitoyl-CoA => CoA + H+ + Palmitate  (cytosol)
   Genes: vbc:C5Q97_20690

Subsystem: Fatty acid elongation